Degradation of aromatic compounds - Escherichia coli O44:H18 042 (EAEC)
KEGG pathway elo01220
Organism: Escherichia coli O44:H18 042 (EAEC) (Prokaryotes > Bacteria > Enterobacteria > Escherichia)
Derived from the reference map by orthology, which does not show that the pathway is active here.
Class: Pathway map

## Trans-cinnamate degradation, trans-cinnamate => acetyl-CoA (module M00545, complete in this genome)
1) trans-Cinnamate => cis-3-(3-Carboxyethenyl)-3,5-cyclohexadiene-1,2-diol. trans-Cinnamate + Oxygen + NADH + H+ <=> cis-3-(3-Carboxyethenyl)-3,5-cyclohexadiene-1,2-diol + NAD+ (R06783, EC 1.14.12.19). Catalysed by 3-phenylpropionate/trans-cinnamate dioxygenase ferredoxin reductase component: hcaD (EC042_2746); 3-phenylpropionate/trans-cinnamate dioxygenase subunit alpha: hcaE (EC042_2742); 3-phenylpropionate/trans-cinnamate dioxygenase subunit beta: hcaF (EC042_2743); 3-phenylpropionate/trans-cinnamate dioxygenase ferredoxin component: hcaC (EC042_2744).
2) cis-3-(3-Carboxyethenyl)-3,5-cyclohexadiene-1,2-diol => trans-2,3-Dihydroxycinnamate. cis-3-(3-Carboxyethenyl)-3,5-cyclohexadiene-1,2-diol + NAD+ <=> trans-2,3-Dihydroxycinnamate + NADH + H+ (R06785, EC 1.3.1.87). Catalysed by 2,3-dihydroxy-2,3-dihydrophenylpropionate dehydrogenase: hcaB (EC042_2745).
3) From the substrate of step 1: trans-Cinnamate => trans-3-Hydroxycinnamate. Reaction R06781. No gene is listed for this step.
4) trans-3-Hydroxycinnamate => trans-2,3-Dihydroxycinnamate. trans-3-Hydroxycinnamate + Oxygen + NADH + H+ <=> trans-2,3-Dihydroxycinnamate + H2O + NAD+ (R06787, EC 1.14.13.127). Catalysed by 3-(3-hydroxy-phenyl)propionate hydroxylase: mhpA (EC042_0384).
5) trans-2,3-Dihydroxycinnamate => 2-Hydroxy-6-ketononatrienedioate. trans-2,3-Dihydroxycinnamate + Oxygen <=> 2-Hydroxy-6-ketononatrienedioate (R06788, EC 1.13.11.16). Catalysed by 2,3-dihydroxyphenylpropionate 1,2-dioxygenase: mhpB (EC042_0385).
6) 2-Hydroxy-6-ketononatrienedioate => 2-Hydroxy-2,4-pentadienoate. 2-Hydroxy-6-ketononatrienedioate + H2O <=> 2-Hydroxy-2,4-pentadienoate + Fumarate (R06789, EC 3.7.1.14). Catalysed by 2-hydroxy-6-oxonona-2,4-dienedioate hydrolase: mhpC (EC042_0386).
7) 2-Hydroxy-2,4-pentadienoate => 4-Hydroxy-2-oxopentanoate. 2-Hydroxy-2,4-pentadienoate + H2O <=> 4-Hydroxy-2-oxopentanoate (R02601, EC 4.2.1.80). Catalysed by 2-keto-4-pentenoate hydratase: mhpD (EC042_0387).
8) 4-Hydroxy-2-oxopentanoate => Acetaldehyde. Acetaldehyde + Pyruvate <=> 4-Hydroxy-2-oxopentanoate (R00750, EC 4.1.3.39). Catalysed by 4-hydroxy 2-oxovalerate aldolase: mhpE (EC042_0389).
9) Acetaldehyde => Acetyl-CoA. Acetaldehyde + CoA + NAD+ <=> Acetyl-CoA + NADH + H+ (R00228, EC 1.2.1.10). Catalysed by acetaldehyde dehydrogenase / alcohol dehydrogenase: adhE (EC042_1294); acetaldehyde dehydrogenase: mhpF (EC042_0388).

## Further reactions
* Succinate + 2-Hydroxy-2,4-pentadienoate => 2-Hydroxy-6-oxonona-2,4-diene-1,9-dioate. 2-Hydroxy-2,4-pentadienoate + Succinate <=> 2-Hydroxy-6-oxonona-2,4-diene-1,9-dioate + H2O (R02603, EC 3.7.1.14). Catalysed by 2-hydroxy-6-oxonona-2,4-dienedioate hydrolase: mhpC.
* Phenol => 4-Hydroxybenzoate. 4-Hydroxybenzoate <=> Phenol + CO2 (R01238, EC 4.1.1.61). Catalysed by vanillate/4-hydroxybenzoate decarboxylase subunit C: kpdC (EC042_2932); flavin prenyltransferase: ubiX (EC042_2552), kpdB (EC042_2933); vanillate/4-hydroxybenzoate decarboxylase subunit D: kpdD (EC042_2931).
* 3-(3-Hydroxyphenyl)propanoic acid => 3-(2,3-Dihydroxyphenyl)propanoate. 3-(3-Hydroxyphenyl)propanoic acid + Oxygen + NADH + H+ <=> 3-(2,3-Dihydroxyphenyl)propanoate + H2O + NAD+ (R06786, EC 1.14.13.127). Catalysed by 3-(3-hydroxy-phenyl)propionate hydroxylase: mhpA.
* 3-(2,3-Dihydroxyphenyl)propanoate => 2-Hydroxy-6-oxonona-2,4-diene-1,9-dioate. 3-(2,3-Dihydroxyphenyl)propanoate + Oxygen <=> 2-Hydroxy-6-oxonona-2,4-diene-1,9-dioate (R04376, EC 1.13.11.16). Catalysed by 2,3-dihydroxyphenylpropionate 1,2-dioxygenase: mhpB.
* Phenylpropanoate => cis-3-(Carboxy-ethyl)-3,5-cyclo-hexadiene-1,2-diol. Phenylpropanoate + Oxygen + NADH + H+ <=> cis-3-(Carboxy-ethyl)-3,5-cyclo-hexadiene-1,2-diol + NAD+ (R06782, EC 1.14.12.19). Catalysed by 3-phenylpropionate/trans-cinnamate dioxygenase ferredoxin reductase component: hcaD; 3-phenylpropionate/trans-cinnamate dioxygenase subunit alpha: hcaE; 3-phenylpropionate/trans-cinnamate dioxygenase subunit beta: hcaF; 3-phenylpropionate/trans-cinnamate dioxygenase ferredoxin component: hcaC.
* cis-3-(Carboxy-ethyl)-3,5-cyclo-hexadiene-1,2-diol => 3-(2,3-Dihydroxyphenyl)propanoate. cis-3-(Carboxy-ethyl)-3,5-cyclo-hexadiene-1,2-diol + NAD+ <=> 3-(2,3-Dihydroxyphenyl)propanoate + NADH + H+ (R06784, EC 1.3.1.87). Catalysed by 2,3-dihydroxy-2,3-dihydrophenylpropionate dehydrogenase: hcaB.
* 1-Hydroxymethylnaphthalene => 1-Naphthaldehyde. 1-Hydroxymethylnaphthalene + NAD+ <=> 1-Naphthaldehyde + NADH + H+ (R06917, EC 1.1.1.1). Catalysed by S-(hydroxymethyl)glutathione dehydrogenase / alcohol dehydrogenase: adhC (EC042_0393); acetaldehyde dehydrogenase / alcohol dehydrogenase: adhE; alcohol dehydrogenase, propanol-preferring: adhP (EC042_1611); alcohol dehydrogenase: EC042_3900.
* (2-Naphthyl)methanol => 2-Naphthaldehyde. (2-Naphthyl)methanol + NAD+ <=> 2-Naphthaldehyde + NADH + H+ (R06927, EC 1.1.1.1). Catalysed by S-(hydroxymethyl)glutathione dehydrogenase / alcohol dehydrogenase: adhC; acetaldehyde dehydrogenase / alcohol dehydrogenase: adhE; alcohol dehydrogenase, propanol-preferring: adhP; alcohol dehydrogenase: EC042_3900.

## Modules complete in this genome
* Trans-cinnamate degradation, trans-cinnamate => acetyl-CoA (M00545)
